One subsystem of AGORA2 Escherichia coli P0301867 13, a genome-scale metabolic model of Escherichia coli P0301867 13, version 2.01: 1141 reactions (part 2 of 5).

213. N-(4-Hydroxyphenyl)Propanamide Glucuronide (AM5 Glucuronide) diffusion extracellular to periplasm
   N-(4-Hydroxyphenyl)Propanamide Glucuronide (AM5 Glucuronide) [extracellular space] <=> N-(4-Hydroxyphenyl)Propanamide Glucuronide (AM5 Glucuronide) [periplasm]

214. Glucuronate transport in via proton symport N-(4-Hydroxyphenyl)Propanamide Glucuronide (AM5 Glucuronide), periplasmatic
   N-(4-Hydroxyphenyl)Propanamide Glucuronide (AM5 Glucuronide) [periplasm] + H+ [periplasm] => N-(4-Hydroxyphenyl)Propanamide Glucuronide (AM5 Glucuronide) [cytosol] + H+ [cytosol]

215. beta-glucuronidase reaction product export N-(4-Hydroxyphenyl)Propanamide (AM5), periplasmatic
   N-(4-Hydroxyphenyl)Propanamide (AM5) [cytosol] => N-(4-Hydroxyphenyl)Propanamide (AM5) [periplasm]

216. N-(4-Hydroxyphenyl)Propanamide (AM5) diffusion extracellular to periplasm
   N-(4-Hydroxyphenyl)Propanamide (AM5) [extracellular space] <=> N-(4-Hydroxyphenyl)Propanamide (AM5) [periplasm]

217. Desmethylnoralfentanil Glucuronide (AM6 Glucuronide) diffusion extracellular to periplasm
   Desmethylnoralfentanil Glucuronide (AM6 Glucuronide) [extracellular space] <=> Desmethylnoralfentanil Glucuronide (AM6 Glucuronide) [periplasm]

218. Glucuronate transport in via proton symport Desmethylnoralfentanil Glucuronide (AM6 Glucuronide), periplasmatic
   Desmethylnoralfentanil Glucuronide (AM6 Glucuronide) [periplasm] + H+ [periplasm] => Desmethylnoralfentanil Glucuronide (AM6 Glucuronide) [cytosol] + H+ [cytosol]

219. beta-glucuronidase reaction product export Desmethylnoralfentanil (AM6), periplasmatic
   Desmethylnoralfentanil (AM6) [cytosol] => Desmethylnoralfentanil (AM6) [periplasm]

220. Desmethylnoralfentanil (AM6) diffusion extracellular to periplasm
   Desmethylnoralfentanil (AM6) [extracellular space] <=> Desmethylnoralfentanil (AM6) [periplasm]

221. Carboxylamiodarone Glucuronide (M19) diffusion extracellular to periplasm
   Carboxylamiodarone Glucuronide (M19) [extracellular space] <=> Carboxylamiodarone Glucuronide (M19) [periplasm]

222. Glucuronate transport in via proton symport Carboxylamiodarone Glucuronide (M19), periplasmatic
   Carboxylamiodarone Glucuronide (M19) [periplasm] + H+ [periplasm] => Carboxylamiodarone Glucuronide (M19) [cytosol] + H+ [cytosol]

223. beta-glucuronidase reaction product export Carboxylamiodarone (M12), periplasmatic
   Carboxylamiodarone (M12) [cytosol] => Carboxylamiodarone (M12) [periplasm]

224. Carboxylamiodarone (M12) diffusion extracellular to periplasm
   Carboxylamiodarone (M12) [extracellular space] <=> Carboxylamiodarone (M12) [periplasm]

225. Amiodarone Glucuronide (M16) diffusion extracellular to periplasm
   Amiodarone Glucuronide (M16) [extracellular space] <=> Amiodarone Glucuronide (M16) [periplasm]

226. Glucuronate transport in via proton symport Amiodarone Glucuronide (M16), periplasmatic
   Amiodarone Glucuronide (M16) [periplasm] + H+ [periplasm] => Amiodarone Glucuronide (M16) [cytosol] + H+ [cytosol]

227. beta-glucuronidase reaction product export Amiodarone, periplasmatic
   Amiodarone [cytosol] => Amiodarone [periplasm]

228. Amiodarone diffusion extracellular to periplasm
   Amiodarone [extracellular space] <=> Amiodarone [periplasm]

229. Amantadine M6 Glucuronide diffusion extracellular to periplasm
   Amantadine M6 Glucuronide [extracellular space] <=> Amantadine M6 Glucuronide [periplasm]

230. Glucuronate transport in via proton symport Amantadine M6 Glucuronide, periplasmatic
   Amantadine M6 Glucuronide [periplasm] + H+ [periplasm] => Amantadine M6 Glucuronide [cytosol] + H+ [cytosol]

231. beta-glucuronidase reaction product export Oxidation Product Of M3 M6, periplasmatic
   Oxidation Product Of M3 M6 [cytosol] => Oxidation Product Of M3 M6 [periplasm]

232. Oxidation Product Of M3 M6 diffusion extracellular to periplasm
   Oxidation Product Of M3 M6 [extracellular space] <=> Oxidation Product Of M3 M6 [periplasm]

233. 4-Aminobenzoylglycine Glucuronide diffusion extracellular to periplasm
   4-Aminobenzoylglycine Glucuronide [extracellular space] <=> 4-Aminobenzoylglycine Glucuronide [periplasm]

234. Glucuronate transport in via proton symport 4-Aminobenzoylglycine Glucuronide, periplasmatic
   4-Aminobenzoylglycine Glucuronide [periplasm] + H+ [periplasm] => 4-Aminobenzoylglycine Glucuronide [cytosol] + H+ [cytosol]

235. beta-glucuronidase reaction product export 4-Aminobenzoylglycine, periplasmatic
   4-Aminobenzoylglycine [cytosol] => 4-Aminobenzoylglycine [periplasm]

236. 4-Aminobenzoylglycine diffusion extracellular to periplasm
   4-Aminobenzoylglycine [extracellular space] <=> 4-Aminobenzoylglycine [periplasm]

237. 7-Amino Nitrozepam diffusion extracellular to periplasm
   7-Amino Nitrozepam [extracellular space] <=> 7-Amino Nitrozepam [periplasm]

238. L-arabinose diffusion extracellular to periplasm
   L-arabinose [extracellular space] <=> L-arabinose [periplasm]

239. L-arabinose transport via ABC system, periplasmatic, EC 3.6.3.17
   L-arabinose [periplasm] + ATP [cytosol] + H2O [cytosol] => ADP [cytosol] + L-arabinose [cytosol] + H+ [cytosol] + phosphate [cytosol]

240. Arbutin diffusion extracellular to periplasm
   Arbutin [extracellular space] <=> Arbutin [periplasm]

241. arbutin transport via PEP:Pyr PTS, periplasmatic
   Arbutin [periplasm] + Phosphoenolpyruvate [cytosol] => Arbutin 6-phosphate [cytosol] + Pyruvate [cytosol]

242. L-arginine diffusion extracellular to periplasm
   L-arginine [extracellular space] <=> L-arginine [periplasm]

243. Y+Lat2 Utilized Transport, periplasmatic
   L-arginine [periplasm] + Ornithine [cytosol] <=> L-arginine [cytosol] + Ornithine [periplasm]

244. ornithine transport via ABC system, periplasmatic, EC 3.6.3.21
   ATP [cytosol] + H2O [cytosol] + Ornithine [periplasm] => ADP [cytosol] + H+ [cytosol] + Ornithine [cytosol] + phosphate [cytosol]

245. putrescine/ornithine antiporter, periplasmatic
   Ornithine [cytosol] + Putrescine [periplasm] <=> Ornithine [periplasm] + Putrescine [cytosol]

246. Ornithine diffusion extracellular to periplasm
   Ornithine [extracellular space] <=> Ornithine [periplasm]

247. putrescine excretion (cytosol to extracellular), periplasmatic
   Putrescine [cytosol] => Putrescine [periplasm]

248. Putrescine-ABC transport, periplasmatic, EC 3.6.3.31
   ATP [cytosol] + H2O [cytosol] + Putrescine [periplasm] => ADP [cytosol] + H+ [cytosol] + phosphate [cytosol] + Putrescine [cytosol]

249. putrescine transport in via proton symport, periplasmatic
   H+ [periplasm] + Putrescine [periplasm] => H+ [cytosol] + Putrescine [cytosol]

250. Putrescine diffusion extracellular to periplasm
   Putrescine [extracellular space] <=> Putrescine [periplasm]

251. L-asparagine diffusion extracellular to periplasm
   L-asparagine [extracellular space] <=> L-asparagine [periplasm]

252. L-asparagine reversible transport via proton symport, periplasmatic
   L-asparagine [periplasm] + H+ [periplasm] <=> L-asparagine [cytosol] + H+ [cytosol]

253. arsenite diffusion extracellular to periplasm
   arsenite [extracellular space] <=> arsenite [periplasm]

254. arsenite transport via diffusion, periplasmatic
   arsenite [periplasm] <=> arsenite [cytosol]

255. arsenate diffusion extracellular to periplasm
   arsenate [extracellular space] <=> arsenate [periplasm]

256. Arsenate transport via permease, periplasmatic
   arsenate [periplasm] <=> arsenate [cytosol]

257. L-aspartate diffusion extracellular to periplasm
   L-aspartate [extracellular space] <=> L-aspartate [periplasm]

258. L-aspartate transport via ABC system, periplasmatic, EC 3.6.3.21
   L-aspartate [periplasm] + ATP [cytosol] + H2O [cytosol] => ADP [cytosol] + L-aspartate [cytosol] + H+ [cytosol] + phosphate [cytosol]

259. Aspartate transport via proton symport (2 H) irreversible, periplasmatic
   L-aspartate [periplasm] + 2 H+ [periplasm] => L-aspartate [cytosol] + 2 H+ [cytosol]

260. L-asparate transport via proton symport (3 H), periplasmatic
   L-aspartate [periplasm] + 3 H+ [periplasm] => L-aspartate [cytosol] + 3 H+ [cytosol]

261. beta-glucuronidase reaction product export atorvastatin-acid, periplasmatic
   atorvastatin-acid [cytosol] => atorvastatin-acid [periplasm]

262. atorvastatin-acid diffusion extracellular to periplasm
   atorvastatin-acid [extracellular space] <=> atorvastatin-acid [periplasm]

263. atorvastatin-acyl-glucuronide / G2 diffusion extracellular to periplasm
   atorvastatin-acyl-glucuronide / G2 [extracellular space] <=> atorvastatin-acyl-glucuronide / G2 [periplasm]

264. Glucuronate transport in via proton symport atorvastatin-acyl-glucuronide / G2, periplasmatic
   atorvastatin-acyl-glucuronide / G2 [periplasm] + H+ [periplasm] => atorvastatin-acyl-glucuronide / G2 [cytosol] + H+ [cytosol]

265. atorvastatin-ether-glucuronide -G1 diffusion extracellular to periplasm
   atorvastatin-ether-glucuronide -G1 [extracellular space] <=> atorvastatin-ether-glucuronide -G1 [periplasm]

266. Glucuronate transport in via proton symport atorvastatin-ether-glucuronide -G1, periplasmatic
   atorvastatin-ether-glucuronide -G1 [periplasm] + H+ [periplasm] => atorvastatin-ether-glucuronide -G1 [cytosol] + H+ [cytosol]

267. atorvastatin-lactone-ether-glucuronide / G3 diffusion extracellular to periplasm
   atorvastatin-lactone-ether-glucuronide / G3 [extracellular space] <=> atorvastatin-lactone-ether-glucuronide / G3 [periplasm]

268. Glucuronate transport in via proton symport atorvastatin-lactone-ether-glucuronide / G3, periplasmatic
   atorvastatin-lactone-ether-glucuronide / G3 [periplasm] + H+ [periplasm] => atorvastatin-lactone-ether-glucuronide / G3 [cytosol] + H+ [cytosol]

269. beta-glucuronidase reaction product export atorvastatin-lactone, periplasmatic
   atorvastatin-lactone [cytosol] => atorvastatin-lactone [periplasm]

270. atorvastatin-lactone diffusion extracellular to periplasm
   atorvastatin-lactone [extracellular space] <=> atorvastatin-lactone [periplasm]

271. Bis-(P-Hydroxy-Phenyl)-Pyridyl-2-Methane Glucuronide diffusion extracellular to periplasm
   Bis-(P-Hydroxy-Phenyl)-Pyridyl-2-Methane Glucuronide [extracellular space] <=> Bis-(P-Hydroxy-Phenyl)-Pyridyl-2-Methane Glucuronide [periplasm]

272. Glucuronate transport in via proton symport Bis-(P-Hydroxy-Phenyl)-Pyridyl-2-Methane Glucuronide, periplasmatic
   Bis-(P-Hydroxy-Phenyl)-Pyridyl-2-Methane Glucuronide [periplasm] + H+ [periplasm] => Bis-(P-Hydroxy-Phenyl)-Pyridyl-2-Methane Glucuronide [cytosol] + H+ [cytosol]

273. beta-glucuronidase reaction product export (Bis-(P-Hydroxyphenyl)-Pyridyl-2-Methane, periplasmatic
   (Bis-(P-Hydroxyphenyl)-Pyridyl-2-Methane [cytosol] => (Bis-(P-Hydroxyphenyl)-Pyridyl-2-Methane [periplasm]

274. (Bis-(P-Hydroxyphenyl)-Pyridyl-2-Methane diffusion extracellular to periplasm
   (Bis-(P-Hydroxyphenyl)-Pyridyl-2-Methane [extracellular space] <=> (Bis-(P-Hydroxyphenyl)-Pyridyl-2-Methane [periplasm]

275. beta-glucuronidase reaction product export BILR 355, periplasmatic
   BILR 355 [cytosol] => BILR 355 [periplasm]

276. BILR 355 diffusion extracellular to periplasm
   BILR 355 [extracellular space] <=> BILR 355 [periplasm]

277. BILR M10 diffusion extracellular to periplasm
   BILR M10 [extracellular space] <=> BILR M10 [periplasm]

278. Glucuronate transport in via proton symport BILR M10, periplasmatic
   BILR M10 [periplasm] + H+ [periplasm] => BILR M10 [cytosol] + H+ [cytosol]

279. BILR M12 diffusion extracellular to periplasm
   BILR M12 [extracellular space] <=> BILR M12 [periplasm]

280. Glucuronate transport in via proton symport BILR M12, periplasmatic
   BILR M12 [periplasm] + H+ [periplasm] => BILR M12 [cytosol] + H+ [cytosol]

281. beta-glucuronidase reaction product export BILR M14, periplasmatic
   BILR M14 [cytosol] => BILR M14 [periplasm]

282. BILR M14 diffusion extracellular to periplasm
   BILR M14 [extracellular space] <=> BILR M14 [periplasm]

283. BILR M15 diffusion extracellular to periplasm
   BILR M15 [extracellular space] <=> BILR M15 [periplasm]

284. Glucuronate transport in via proton symport BILR M15, periplasmatic
   BILR M15 [periplasm] + H+ [periplasm] => BILR M15 [cytosol] + H+ [cytosol]

285. BILR M16 diffusion extracellular to periplasm
   BILR M16 [extracellular space] <=> BILR M16 [periplasm]

286. Glucuronate transport in via proton symport BILR M16, periplasmatic
   BILR M16 [periplasm] + H+ [periplasm] => BILR M16 [cytosol] + H+ [cytosol]

287. beta-glucuronidase reaction product export BILR M7, periplasmatic
   BILR M7 [cytosol] => BILR M7 [periplasm]

288. BILR M7 diffusion extracellular to periplasm
   BILR M7 [extracellular space] <=> BILR M7 [periplasm]

289. Bosentan Glucuronide diffusion extracellular to periplasm
   Bosentan Glucuronide [extracellular space] <=> Bosentan Glucuronide [periplasm]

290. Glucuronate transport in via proton symport Bosentan Glucuronide, periplasmatic
   Bosentan Glucuronide [periplasm] + H+ [periplasm] => Bosentan Glucuronide [cytosol] + H+ [cytosol]

291. beta-glucuronidase reaction product export Bosentan, periplasmatic
   Bosentan [cytosol] => Bosentan [periplasm]

292. Bosentan diffusion extracellular to periplasm
   Bosentan [extracellular space] <=> Bosentan [periplasm]

293. Biotin diffusion extracellular to periplasm
   Biotin [extracellular space] <=> Biotin [periplasm]

294. Biotin uptake via permease (reversible), periplasmatic
   Biotin [periplasm] <=> Biotin [cytosol]

295. butanesulfonate diffusion extracellular to periplasm
   butanesulfonate [extracellular space] <=> butanesulfonate [periplasm]

296. butanesulfonate transport via ABC system, periplasmatic
   ATP [cytosol] + butanesulfonate [periplasm] + H2O [cytosol] => ADP [cytosol] + butanesulfonate [cytosol] + H+ [cytosol] + phosphate [cytosol]

297. butyrate diffusion extracellular to periplasm
   Butyrate [extracellular space] <=> Butyrate [periplasm]

298. Butyrate Transport via Proton Symport, Reversible, periplasmatic
   Butyrate [periplasm] + H+ [periplasm] <=> Butyrate [cytosol] + H+ [cytosol]

299. Benzoic Acid Glucuronide diffusion extracellular to periplasm
   Benzoic Acid Glucuronide [extracellular space] <=> Benzoic Acid Glucuronide [periplasm]

300. Glucuronate transport in via proton symport Benzoic Acid Glucuronide, periplasmatic
   Benzoic Acid Glucuronide [periplasm] + H+ [periplasm] => Benzoic Acid Glucuronide [cytosol] + H+ [cytosol]

301. beta-glucuronidase reaction product export Benzoate, periplasmatic
   benzoate [cytosol] => benzoate [periplasm]

302. benzoate diffusion extracellular to periplasm
   benzoate [extracellular space] <=> benzoate [periplasm]

303. chenodeoxycholate diffusion extracellular to periplasm
   chenodeoxycholate [extracellular space] <=> chenodeoxycholate [periplasm]

304. Bile acid transport, chenodeoxycholate, periplasmatic
   chenodeoxycholate [periplasm] + H+ [periplasm] <=> chenodeoxycholate [cytosol] + H+ [cytosol]

305. calcium(2+) diffusion extracellular to periplasm, EC 3.6.3.8
   calcium(2+) [extracellular space] <=> calcium(2+) [periplasm]

306. Calcium transport via proton antiport, irreversible, periplasmatic
   calcium(2+) [periplasm] + H+ [cytosol] => calcium(2+) [cytosol] + H+ [periplasm]

307. S-carboxy ibuprofen glucuronide diffusion extracellular to periplasm
   S-carboxy ibuprofen glucuronide [extracellular space] <=> S-carboxy ibuprofen glucuronide [periplasm]

308. Glucuronate transport in via proton symport (in),S-carboxy ibuprofen glucuronide, periplasmatic
   S-carboxy ibuprofen glucuronide [periplasm] + H+ [periplasm] => S-carboxy ibuprofen glucuronide [cytosol] + H+ [cytosol]

309. beta-glucuronidase reaction product export,S-carboxy ibuprofen, periplasmatic
   S-carboxy ibuprofen [cytosol] => S-carboxy ibuprofen [periplasm]

310. S-carboxy ibuprofen diffusion extracellular to periplasm
   S-carboxy ibuprofen [extracellular space] <=> S-carboxy ibuprofen [periplasm]

311. Cob(I)alamin diffusion extracellular to periplasm
   Cob(I)alamin [extracellular space] <=> Cob(I)alamin [periplasm]

312. Cob(1)alamin transport via ABC system, periplasmatic, EC 3.6.3.33
   ATP [cytosol] + Cob(I)alamin [periplasm] + H2O [cytosol] => ADP [cytosol] + Cob(I)alamin [cytosol] + H+ [cytosol] + phosphate [cytosol]

313. Cobalamin secretion, periplasmatic
   Cob(I)alamin [cytosol] => Cob(I)alamin [periplasm]

314. Cob(II)alamin diffusion extracellular to periplasm
   Cob(II)alamin [extracellular space] <=> Cob(II)alamin [periplasm]

315. Cob(II)alamin transport via ABC system, periplasmatic
   ATP [cytosol] + Cob(II)alamin [periplasm] + H2O [cytosol] => ADP [cytosol] + Cob(II)alamin [cytosol] + H+ [cytosol] + phosphate [cytosol]

316. Carbamazepine Glucuronide diffusion extracellular to periplasm
   Carbamazepine Glucuronide [extracellular space] <=> Carbamazepine Glucuronide [periplasm]

317. Glucuronate transport in via proton symport Carbamazepine Glucuronide, periplasmatic
   Carbamazepine Glucuronide [periplasm] + H+ [periplasm] => Carbamazepine Glucuronide [cytosol] + H+ [cytosol]

318. beta-glucuronidase reaction product export Carbamazepine, periplasmatic
   Carbamazepine [cytosol] => Carbamazepine [periplasm]

319. Carbamazepine diffusion extracellular to periplasm
   Carbamazepine [extracellular space] <=> Carbamazepine [periplasm]

320. cadmium transport out via ABC system, periplasmatic
   ATP [cytosol] + Cadmium [cytosol] + H2O [cytosol] => ADP [cytosol] + Cadmium [periplasm] + H+ [cytosol] + phosphate [cytosol]

321. Cadmium diffusion extracellular to periplasm
   Cadmium [extracellular space] <=> Cadmium [periplasm]

322. CD6168 Glucuronide diffusion extracellular to periplasm
   CD6168 Glucuronide [extracellular space] <=> CD6168 Glucuronide [periplasm]

323. Glucuronate transport in via proton symport CD6168 Glucuronide, periplasmatic
   CD6168 Glucuronide [periplasm] + H+ [periplasm] => CD6168 Glucuronide [cytosol] + H+ [cytosol]

324. beta-glucuronidase reaction product export CD6168, periplasmatic
   CD6168 [cytosol] => CD6168 [periplasm]

325. CD6168 diffusion extracellular to periplasm
   CD6168 [extracellular space] <=> CD6168 [periplasm]

326. cellobiose diffusion extracellular to periplasm
   cellobiose [extracellular space] <=> cellobiose [periplasm]

327. cellobiose transport via PEPPyr PTS, periplasmatic
   cellobiose [periplasm] + Phosphoenolpyruvate [cytosol] => 6-Phospho-beta-D-glucosyl-(1,4)-D-glucose [cytosol] + Pyruvate [cytosol]

328. L-cysteinylglycine diffusion extracellular to periplasm
   L-cysteinylglycine [extracellular space] <=> L-cysteinylglycine [periplasm]

329. L-cysteinylglycine transport via ABC system, periplasmatic
   ATP [cytosol] + L-cysteinylglycine [periplasm] + H2O [cytosol] => ADP [cytosol] + L-cysteinylglycine [cytosol] + H+ [cytosol] + phosphate [cytosol]

330. Chloramphenicol 3-Glucuronide diffusion extracellular to periplasm
   Chloramphenicol 3-Glucuronide [extracellular space] <=> Chloramphenicol 3-Glucuronide [periplasm]

331. Glucuronate transport in via proton symport Chloramphenicol 3-Glucuronide, periplasmatic
   Chloramphenicol 3-Glucuronide [periplasm] + H+ [periplasm] => Chloramphenicol 3-Glucuronide [cytosol] + H+ [cytosol]

332. beta-glucuronidase reaction product export Chloramphenicol, periplasmatic
   Chloramphenicol [cytosol] => Chloramphenicol [periplasm]

333. Chloramphenicol diffusion extracellular to periplasm
   Chloramphenicol [extracellular space] <=> Chloramphenicol [periplasm]

334. Cholate diffusion extracellular to periplasm
   Cholate [extracellular space] <=> Cholate [periplasm]

335. Bile acid transport, cholate, periplasmatic
   Cholate [periplasm] + H+ [periplasm] <=> Cholate [cytosol] + H+ [cytosol]

336. Choline diffusion extracellular to periplasm
   Choline [extracellular space] <=> Choline [periplasm]

337. choline transport via proton symport, reversible, periplasmatic
   Choline [periplasm] + H+ [periplasm] <=> Choline [cytosol] + H+ [cytosol]

338. Citrate diffusion extracellular to periplasm
   Citrate [extracellular space] <=> Citrate [periplasm]

339. Citrate transport via succinate antiport, periplasmatic
   Citrate [periplasm] + Succinate [cytosol] <=> Citrate [cytosol] + Succinate [periplasm]

340. succinate transport via proton symport (2 H), periplasmatic
   2 H+ [periplasm] + Succinate [periplasm] => 2 H+ [cytosol] + Succinate [cytosol]

341. Succinate transport via diffusion, periplasmatic
   Succinate [cytosol] <=> Succinate [periplasm]

342. Succintate transport via proton symport (3 H), periplasmatic
   3 H+ [periplasm] + Succinate [periplasm] => 3 H+ [cytosol] + Succinate [cytosol]

343. Succinate diffusion extracellular to periplasm
   Succinate [extracellular space] <=> Succinate [periplasm]

344. iron (III) dicitrate transport via ABC system, periplasmatic
   ATP [cytosol] + 2 Citrate [periplasm] + Fe3+ [periplasm] + H2O [cytosol] => ADP [cytosol] + 2 Citrate [cytosol] + Fe3+ [cytosol] + H+ [cytosol] + phosphate [cytosol]

345. Carboxycelecoxib Glucuronide diffusion extracellular to periplasm
   Carboxycelecoxib Glucuronide [extracellular space] <=> Carboxycelecoxib Glucuronide [periplasm]

346. Glucuronate transport in via proton symport Carboxycelecoxib Glucuronide, periplasmatic
   Carboxycelecoxib Glucuronide [periplasm] + H+ [periplasm] => Carboxycelecoxib Glucuronide [cytosol] + H+ [cytosol]

347. beta-glucuronidase reaction product export Carboxycelecoxib, periplasmatic
   Carboxycelecoxib [cytosol] => Carboxycelecoxib [periplasm]

348. Carboxycelecoxib diffusion extracellular to periplasm
   Carboxycelecoxib [extracellular space] <=> Carboxycelecoxib [periplasm]

349. Celecoxib Glucuronide diffusion extracellular to periplasm
   Celecoxib Glucuronide [extracellular space] <=> Celecoxib Glucuronide [periplasm]

350. Glucuronate transport in via proton symport Celecoxib Glucuronide, periplasmatic
   Celecoxib Glucuronide [periplasm] + H+ [periplasm] => Celecoxib Glucuronide [cytosol] + H+ [cytosol]

351. beta-glucuronidase reaction product export Celecoxib, periplasmatic
   Celecoxib [cytosol] => Celecoxib [periplasm]

352. Celecoxib diffusion extracellular to periplasm
   Celecoxib [extracellular space] <=> Celecoxib [periplasm]

353. beta-glucuronidase reaction product export Clopidogrel Carboxylic Acid, periplasmatic
   Clopidogrel Carboxylic Acid [cytosol] => Clopidogrel Carboxylic Acid [periplasm]

354. Clopidogrel Carboxylic Acid diffusion extracellular to periplasm
   Clopidogrel Carboxylic Acid [extracellular space] <=> Clopidogrel Carboxylic Acid [periplasm]

355. Clopidogrel Acyl-Beta-D-Glucuronide diffusion extracellular to periplasm
   Clopidogrel Acyl-Beta-D-Glucuronide [extracellular space] <=> Clopidogrel Acyl-Beta-D-Glucuronide [periplasm]

356. Glucuronate transport in via proton symport Clopidogrel Acyl-Beta-D-Glucuronide, periplasmatic
   Clopidogrel Acyl-Beta-D-Glucuronide [periplasm] + H+ [periplasm] => Clopidogrel Acyl-Beta-D-Glucuronide [cytosol] + H+ [cytosol]

357. Chloride diffusion extracellular to periplasm
   Chloride [extracellular space] <=> Chloride [periplasm]

358. Major Facilitator(MFS) TCDB:2.A.1.14.6, periplasmatic
   Chloride [periplasm] <=> Chloride [cytosol]

359. carbon dioxide diffusion extracellular to periplasm
   CO2 [extracellular space] <=> CO2 [periplasm]

360. CO2 Transporter via Diffusion, periplasmatic
   CO2 [periplasm] <=> CO2 [cytosol]

361. Co2+ diffusion extracellular to periplasm
   Co2+ [extracellular space] <=> Co2+ [periplasm]

362. cobalt transport in/out via permease (no H+), periplasmatic
   Co2+ [cytosol] <=> Co2+ [periplasm]

363. L-Carnitine diffusion extracellular to periplasm
   L-Carnitine [extracellular space] <=> L-Carnitine [periplasm]

364. Carnitine/butyrobetaine antiporter, periplasmatic
   L-Carnitine [periplasm] + gamma-butyrobetaine [cytosol] <=> L-Carnitine [cytosol] + gamma-butyrobetaine [periplasm]

365. gamma-butyrobetaine diffusion extracellular to periplasm
   gamma-butyrobetaine [extracellular space] <=> gamma-butyrobetaine [periplasm]

366. beta-glucuronidase reaction product export cerivastatin-M1, periplasmatic
   cerivastatin-M1 [cytosol] => cerivastatin-M1 [periplasm]

367. cerivastatin-M1 diffusion extracellular to periplasm
   cerivastatin-M1 [extracellular space] <=> cerivastatin-M1 [periplasm]

368. beta-glucuronidase reaction product export cerivastatin-M23, periplasmatic
   cerivastatin-M23 [cytosol] => cerivastatin-M23 [periplasm]

369. cerivastatin-M23 diffusion extracellular to periplasm
   cerivastatin-M23 [extracellular space] <=> cerivastatin-M23 [periplasm]

370. cytosine diffusion extracellular to periplasm
   cytosine [extracellular space] <=> cytosine [periplasm]

371. cytosine transport in via proton symport, periplasmatic
   cytosine [periplasm] + H+ [periplasm] => cytosine [cytosol] + H+ [cytosol]

372. crotonobetaine diffusion extracellular to periplasm
   crotonobetaine [extracellular space] <=> crotonobetaine [periplasm]

373. Crotonobetaine transport, periplasmatic
   crotonobetaine [cytosol] => crotonobetaine [periplasm]

374. Cu2+ diffusion extracellular to periplasm
   Cu2+ [extracellular space] <=> Cu2+ [periplasm]

375. Copper transport via ABC system, periplasmatic
   ATP [cytosol] + Cu2+ [periplasm] + H2O [cytosol] => ADP [cytosol] + Cu2+ [cytosol] + H+ [cytosol] + phosphate [cytosol]

376. Copper export via ATPase, periplasmatic
   ATP [cytosol] + Cu2+ [cytosol] + H2O [cytosol] => ADP [cytosol] + Cu2+ [periplasm] + H+ [cytosol] + phosphate [cytosol]

377. cerivastatin-M1-glucuronide diffusion extracellular to periplasm
   cerivastatin-M1-glucuronide [extracellular space] <=> cerivastatin-M1-glucuronide [periplasm]

378. Glucuronate transport in via proton symport cerivastatin-M1-glucuronide, periplasmatic
   cerivastatin-M1-glucuronide [periplasm] + H+ [periplasm] => cerivastatin-M1-glucuronide [cytosol] + H+ [cytosol]

379. cerivastatin-M23-glucuronide diffusion extracellular to periplasm
   cerivastatin-M23-glucuronide [extracellular space] <=> cerivastatin-M23-glucuronide [periplasm]

380. Glucuronate transport in via proton symport cerivastatin-M23-glucuronide, periplasmatic
   cerivastatin-M23-glucuronide [periplasm] + H+ [periplasm] => cerivastatin-M23-glucuronide [cytosol] + H+ [cytosol]

381. Cyanate diffusion extracellular to periplasm
   Cyanate [extracellular space] <=> Cyanate [periplasm]

382. Cyanate transport via proton symport, periplasmatic
   Cyanate [periplasm] + H+ [periplasm] => Cyanate [cytosol] + H+ [cytosol]

383. Cytidine diffusion extracellular to periplasm
   Cytidine [extracellular space] <=> Cytidine [periplasm]

384. cytidine transport in via proton symport, periplasmatic
   Cytidine [periplasm] + H+ [periplasm] => Cytidine [cytosol] + H+ [cytosol]

385. Cytidine Transport in via Sodium Symport, periplasmatic
   Cytidine [periplasm] + Sodium [periplasm] => Cytidine [cytosol] + Sodium [cytosol]

386. Clonazepam diffusion extracellular to periplasm
   Clonazepam [extracellular space] <=> Clonazepam [periplasm]

387. Deaminated Amiodarone Glucuronide (M14) diffusion extracellular to periplasm
   Deaminated Amiodarone Glucuronide (M14) [extracellular space] <=> Deaminated Amiodarone Glucuronide (M14) [periplasm]

388. Glucuronate transport in via proton symport Deaminated Amiodarone Glucuronide (M14), periplasmatic
   Deaminated Amiodarone Glucuronide (M14) [periplasm] + H+ [periplasm] => Deaminated Amiodarone Glucuronide (M14) [cytosol] + H+ [cytosol]

389. beta-glucuronidase reaction product export Deaminated Amiodarone (M5), periplasmatic
   Deaminated Amiodarone (M5) [cytosol] => Deaminated Amiodarone (M5) [periplasm]

390. Deaminated Amiodarone (M5) diffusion extracellular to periplasm
   Deaminated Amiodarone (M5) [extracellular space] <=> Deaminated Amiodarone (M5) [periplasm]

391. 2-deoxyadenosine diffusion extracellular to periplasm
   2-deoxyadenosine [extracellular space] <=> 2-deoxyadenosine [periplasm]

392. deoxyadenosine transport in via proton symport reversible, periplasmatic
   2-deoxyadenosine [periplasm] + H+ [periplasm] <=> 2-deoxyadenosine [cytosol] + H+ [cytosol]

393. Diclofenac Acyl Glucuronide diffusion extracellular to periplasm
   Diclofenac Acyl Glucuronide [extracellular space] <=> Diclofenac Acyl Glucuronide [periplasm]

394. Glucuronate transport in via proton symport Diclofenac Acyl Glucuronide, periplasmatic
   Diclofenac Acyl Glucuronide [periplasm] + H+ [periplasm] => Diclofenac Acyl Glucuronide [cytosol] + H+ [cytosol]

395. beta-glucuronidase reaction product export Diclofenac, periplasmatic
   Diclofenac [cytosol] => Diclofenac [periplasm]

396. Diclofenac diffusion extracellular to periplasm
   Diclofenac [extracellular space] <=> Diclofenac [periplasm]

397. Deoxycytidine diffusion extracellular to periplasm
   Deoxycytidine [extracellular space] <=> Deoxycytidine [periplasm]

398. deoxycytidine transport in via proton symport reversible, periplasmatic
   Deoxycytidine [periplasm] + H+ [periplasm] <=> Deoxycytidine [cytosol] + H+ [cytosol]

399. Di-N-Desethylamiodarone Glucuronide Conjugate (DDEA_Glc)  diffusion extracellular to periplasm
   Di-N-Desethylamiodarone Glucuronide Conjugate (DDEA_Glc) [extracellular space] <=> Di-N-Desethylamiodarone Glucuronide Conjugate (DDEA_Glc) [periplasm]

400. Glucuronate transport in via proton symport Di-N-Desethylamiodarone Glucuronide Conjugate (DDEA_Glc), periplasmatic
   Di-N-Desethylamiodarone Glucuronide Conjugate (DDEA_Glc) [periplasm] + H+ [periplasm] => Di-N-Desethylamiodarone Glucuronide Conjugate (DDEA_Glc) [cytosol] + H+ [cytosol]

401. beta-glucuronidase reaction product export Di-N-Desethylamiodarone (DDEA), periplasmatic
   Di-N-Desethylamiodarone (DDEA) [cytosol] => Di-N-Desethylamiodarone (DDEA) [periplasm]

402. Di-N-Desethylamiodarone (DDEA)  diffusion extracellular to periplasm
   Di-N-Desethylamiodarone (DDEA) [extracellular space] <=> Di-N-Desethylamiodarone (DDEA) [periplasm]

403. Desmethylastemozole Glucuronide diffusion extracellular to periplasm
   Desmethylastemozole Glucuronide [extracellular space] <=> Desmethylastemozole Glucuronide [periplasm]

404. Glucuronate transport in via proton symport Desmethylastemozole Glucuronide, periplasmatic
   Desmethylastemozole Glucuronide [periplasm] + H+ [periplasm] => Desmethylastemozole Glucuronide [cytosol] + H+ [cytosol]

405. beta-glucuronidase reaction product export Desmethylastemizole, periplasmatic
   Desmethylastemizole [cytosol] => Desmethylastemizole [periplasm]

406. Desmethylastemizole diffusion extracellular to periplasm
   Desmethylastemizole [extracellular space] <=> Desmethylastemizole [periplasm]

407. Gemcitabine diffusion extracellular to periplasm
   Gemcitabine [extracellular space] <=> Gemcitabine [periplasm]

408. Cytidine Deaminase (Gemcitabine), periplasmatic
   Gemcitabine + H2O + H+ => 2,2-Difluorodeoxyuridine + Ammonium  (periplasm)

409. 2,2-Difluorodeoxyuridine diffusion extracellular to periplasm
   2,2-Difluorodeoxyuridine [extracellular space] <=> 2,2-Difluorodeoxyuridine [periplasm]

410. Deoxyguanosine diffusion extracellular to periplasm
   Deoxyguanosine [extracellular space] <=> Deoxyguanosine [periplasm]

411. deoxyguanosine transport in via proton symport, periplasmatic
   Deoxyguanosine [periplasm] + H+ [periplasm] => Deoxyguanosine [cytosol] + H+ [cytosol]

412. 3-(2,3-Dihydroxyphenyl)propanoate diffusion extracellular to periplasm
   3-(2,3-Dihydroxyphenyl)propanoate [extracellular space] <=> 3-(2,3-Dihydroxyphenyl)propanoate [periplasm]

413. 3-(2,3-Dihydroxyphenyl)propanoate transport in via proton symport reversible, periplasmatic
   3-(2,3-Dihydroxyphenyl)propanoate [periplasm] + H+ [periplasm] <=> 3-(2,3-Dihydroxyphenyl)propanoate [cytosol] + H+ [cytosol]

414. Digoxin 16-Glucuronide diffusion extracellular to periplasm
   Digoxin 16-Glucuronide [extracellular space] <=> Digoxin 16-Glucuronide [periplasm]

415. Glucuronate transport in via proton symport Digoxin 16-Glucuronide, periplasmatic
   Digoxin 16-Glucuronide [periplasm] + H+ [periplasm] => Digoxin 16-Glucuronide [cytosol] + H+ [cytosol]

416. beta-glucuronidase reaction product export Digoxin, periplasmatic
   Digoxin [cytosol] => Digoxin [periplasm]

417. Digoxin diffusion extracellular to periplasm
   Digoxin [extracellular space] <=> Digoxin [periplasm]

418. Deoxyinosine diffusion extracellular to periplasm
   Deoxyinosine [extracellular space] <=> Deoxyinosine [periplasm]

419. deoxyinosine transport in via proton symport, periplasmatic
   Deoxyinosine [periplasm] + H+ [periplasm] => Deoxyinosine [cytosol] + H+ [cytosol]

420. Deleobuvir Glucuronide diffusion extracellular to periplasm
   Deleobuvir Glucuronide [extracellular space] <=> Deleobuvir Glucuronide [periplasm]

421. Glucuronate transport in via proton symport Deleobuvir Glucuronide, periplasmatic
   Deleobuvir Glucuronide [periplasm] + H+ [periplasm] => Deleobuvir Glucuronide [cytosol] + H+ [cytosol]

422. beta-glucuronidase reaction product export Deleobuvir, periplasmatic
   Deleobuvir [cytosol] => Deleobuvir [periplasm]

423. Deleobuvir diffusion extracellular to periplasm
   Deleobuvir [extracellular space] <=> Deleobuvir [periplasm]

424. Dimethylamine diffusion extracellular to periplasm
   Dimethylamine [extracellular space] <=> Dimethylamine [periplasm]

425. Dimethylamine transport via proton symport, reversible, periplasmatic
   Dimethylamine [periplasm] + H+ [periplasm] <=> Dimethylamine [cytosol] + H+ [cytosol]

426. Dimethyl sulfoxide diffusion extracellular to periplasm
   Dimethyl sulfoxide [extracellular space] <=> Dimethyl sulfoxide [periplasm]

427. Dimethyl sulfide diffusion extracellular to periplasm
   Dimethyl sulfide [extracellular space] <=> Dimethyl sulfide [periplasm]

428. beta-glucuronidase reaction product export 5-O-Desmethyl Donepezil, periplasmatic
   5-O-Desmethyl Donepezil [cytosol] => 5-O-Desmethyl Donepezil [periplasm]

429. 5-O-Desmethyl Donepezil diffusion extracellular to periplasm
   5-O-Desmethyl Donepezil [extracellular space] <=> 5-O-Desmethyl Donepezil [periplasm]

430. beta-glucuronidase reaction product export 6-O-Desmethyldonepezil, periplasmatic
   6-O-Desmethyldonepezil [cytosol] => 6-O-Desmethyldonepezil [periplasm]

431. 6-O-Desmethyldonepezil diffusion extracellular to periplasm
   6-O-Desmethyldonepezil [extracellular space] <=> 6-O-Desmethyldonepezil [periplasm]

432. Donepezil Metabolite M11 diffusion extracellular to periplasm
   Donepezil Metabolite M11 [extracellular space] <=> Donepezil Metabolite M11 [periplasm]

433. Glucuronate transport in via proton symport Donepezil Metabolite M11, periplasmatic
   Donepezil Metabolite M11 [periplasm] + H+ [periplasm] => Donepezil Metabolite M11 [cytosol] + H+ [cytosol]

434. Donepezil Metabolite M12 diffusion extracellular to periplasm
   Donepezil Metabolite M12 [extracellular space] <=> Donepezil Metabolite M12 [periplasm]

435. Glucuronate transport in via proton symport Donepezil Metabolite M12, periplasmatic
   Donepezil Metabolite M12 [periplasm] + H+ [periplasm] => Donepezil Metabolite M12 [cytosol] + H+ [cytosol]

436. Donepezil Metabolite M13 diffusion extracellular to periplasm
   Donepezil Metabolite M13 [extracellular space] <=> Donepezil Metabolite M13 [periplasm]

437. Glucuronate transport in via proton symport Donepezil Metabolite M13, periplasmatic
   Donepezil Metabolite M13 [periplasm] + H+ [periplasm] => Donepezil Metabolite M13 [cytosol] + H+ [cytosol]

438. Donepezil Metabolite M14 diffusion extracellular to periplasm
   Donepezil Metabolite M14 [extracellular space] <=> Donepezil Metabolite M14 [periplasm]

439. Glucuronate transport in via proton symport Donepezil Metabolite M14, periplasmatic
   Donepezil Metabolite M14 [periplasm] + H+ [periplasm] => Donepezil Metabolite M14 [cytosol] + H+ [cytosol]

440. beta-glucuronidase reaction product export Donepezil Metabolite M9, periplasmatic
   Donepezil Metabolite M9 [cytosol] => Donepezil Metabolite M9 [periplasm]

441. Donepezil Metabolite M9 diffusion extracellular to periplasm
   Donepezil Metabolite M9 [extracellular space] <=> Donepezil Metabolite M9 [periplasm]

442. Etravarine Dihydroxylated Glucuronide diffusion extracellular to periplasm
   Etravarine Dihydroxylated Glucuronide [extracellular space] <=> Etravarine Dihydroxylated Glucuronide [periplasm]

443. Glucuronate transport in via proton symport Etravarine Dihydroxylated Glucuronide, periplasmatic
   Etravarine Dihydroxylated Glucuronide [periplasm] + H+ [periplasm] => Etravarine Dihydroxylated Glucuronide [cytosol] + H+ [cytosol]

444. beta-glucuronidase reaction product export Etravarine Dihydroxylated (M4  M5  M6), periplasmatic
   Etravarine Dihydroxylated (M4, M5, M6) [cytosol] => Etravarine Dihydroxylated (M4, M5, M6) [periplasm]

445. Etravarine Dihydroxylated (M4, M5, M6) diffusion extracellular to periplasm
   Etravarine Dihydroxylated (M4, M5, M6) [extracellular space] <=> Etravarine Dihydroxylated (M4, M5, M6) [periplasm]

446. Dihydroxyvoriconazole Glucuronide diffusion extracellular to periplasm
   Dihydroxyvoriconazole Glucuronide [extracellular space] <=> Dihydroxyvoriconazole Glucuronide [periplasm]

447. Glucuronate transport in via proton symport Dihydroxyvoriconazole Glucuronide, periplasmatic
   Dihydroxyvoriconazole Glucuronide [periplasm] + H+ [periplasm] => Dihydroxyvoriconazole Glucuronide [cytosol] + H+ [cytosol]

448. beta-glucuronidase reaction product export Dihydroxyvoriconazole, periplasmatic
   Dihydroxyvoriconazole [cytosol] => Dihydroxyvoriconazole [periplasm]

Subsystem: Transport, periplasmatic